lane121s003980_megahit (franciscozorrilla/soil_auxo): Glutamate metabolism
Organism: an organism or community that the file does not name
3 reactions and 3 genes.
The model file names no subsystems; reactions are grouped by the subsystem or pathway that their identifiers have in BiGG, VMH, KEGG or MetaCyc, so a group may be only a fragment of its pathway.

- ATP + L-Glutamate + Ammonium -> ADP + L-Glutamine + H+ + Phosphate in the cytosol. Glutamine synthetase (EC 6.3.1.2), encoded by k141_109_flag_0_multi_231_9899_len_274017_9.
- L-Glutamine + H2O -> L-Glutamate + Ammonium in the cytosol. Glutaminase (EC 1.4.1.13, 1.4.7.1, 3.5.1.2, 3.5.1.38, 4.3.3.6, 6.3.4.2, 6.3.5.2, 6.3.5.4, 6.3.5.5), encoded by k141_156_flag_1_multi_247_9629_len_79992_40.
- L-Glutamate + H2O + NAD+ <-> 2-Oxoglutarate + H+ + NADH + Ammonium in the cytosol. Glutamate dehydrogenase  NAD (EC 1.4.1.2, 1.4.1.3, 1.4.1.4), encoded by k141_55_flag_0_multi_234_9528_len_59649_31.